Glycerophospholipid metabolism in Paraprevotella clara CAG:116
Subsystem of 1263095.0 (lanl/friendlyNets), a genome-scale metabolic model of Paraprevotella clara CAG:116. It holds 4 reactions and 3 genes.
The model file names no subsystems; reactions are grouped by the subsystem or pathway that their identifiers have in BiGG, VMH, KEGG or MetaCyc, so a group may be only a fragment of its pathway.

- Glycerophosphocholine + H2O → Choline + H+ + Glycerol-3-phosphate in the cytosol. sn-Glycero-3-phosphocholine glycerophosphohydrolase (EC 3.1.4.2, 3.1.4.46), encoded by CCZ02328.1 or CCZ01986.1.
- NADP + Glycerol-3-phosphate ⇌ NADPH + H+ + Glycerone-phosphate in the cytosol. sn-Glycerol-3-phosphate:NADP+ 2-oxidoreductase (EC 1.1.1.94), encoded by CCZ01235.1.
- NAD + Glycerol-3-phosphate ⇌ NADH + H+ + Glycerone-phosphate in the cytosol. sn-Glycerol-3-phosphate:NAD+ 2-oxidoreductase (EC 1.1.1.8, 1.1.1.94), encoded by CCZ01235.1.
- Glycerophosphoethanolamine + H2O → Aminoethanol + H+ + Glycerol-3-phosphate in the cytosol. sn-Glycero-3-phosphoethanolamine glycerophosphohydrolase (EC 3.1.4.2, 3.1.4.46), encoded by CCZ02328.1 or CCZ01986.1.

Genes: CCZ01235.1, CCZ02328.1, CCZ01986.1